NL_bin_2_pep (JianfengLiu1/Biohydrogen_GEMs_iMeta): Pyrimidine metabolism
Organism: an organism or community that the file does not name
3 reactions and 2 genes.
The model file names no subsystems; reactions are grouped by the subsystem or pathway that their identifiers have in BiGG, VMH, KEGG or MetaCyc, so a group may be only a fragment of its pathway.

reaction | equation | compartment | EC | gene rule | PMID
DCMP deaminase | DCMP + H2O + H+ -> DUMP + Ammonium | cytosol | 3.5.4.12 | NL_bin_2_GM000855 | -
Pyruvate kinase(5) | H+ + IDP + Phosphoenolpyruvate -> ITP + Pyruvate | cytosol | 2.7.1.40 | NL_bin_2_GM001080 | -
Pyrimidine-nucleoside phosphorylase (cytosine) | Cytosine + Alpha-D-Ribose 1-phosphate <-> Cytidine + Phosphate | cytosol | 2.4.2.2 | - | -

Genes: NL_bin_2_GM000855, NL_bin_2_GM001080